One subsystem of Magnetospirillum_magneticum_AMB (FreilichLab/Supplementary_methanogenesis), a genome-scale metabolic model of Paramagnetospirillum magneticum: 3 reactions and 3 genes.
The model file names no subsystems; reactions are grouped by the subsystem or pathway that their identifiers have in BiGG, VMH, KEGG or MetaCyc, so a group may be only a fragment of its pathway.

1. rxn07680, EC 1.1.1.211, 1.1.1.35
   3-Hydroxy-OPC8-CoA + NAD ⇌ NADH + H+ + 3-Oxo-OPC8-CoA  (cytosol_0)
   Genes: fig_6666666_883286_peg_2747 or fig_6666666_883286_peg_3153 or fig_6666666_883286_peg_3796

2. rxn07684, EC 1.1.1.211, 1.1.1.35
   NAD + 3-Hydroxy-OPC6-CoA ⇌ NADH + H+ + 3-Oxo-OPC6-CoA  (cytosol_0)
   Genes: fig_6666666_883286_peg_2747 or fig_6666666_883286_peg_3153 or fig_6666666_883286_peg_3796

3. rxn07688, EC 1.1.1.211, 1.1.1.35
   3-Hydroxy-OPC4-CoA + NAD ⇌ NADH + H+ + 3-Oxo-OPC4-CoA  (cytosol_0)
   Genes: fig_6666666_883286_peg_2747 or fig_6666666_883286_peg_3153 or fig_6666666_883286_peg_3796

Genes: fig_6666666_883286_peg_2747, fig_6666666_883286_peg_3153, fig_6666666_883286_peg_3796

Subsystem: alpha-Linolenic acid metabolism